Pseudomonas_aeruginosa_W70332_SEED_model (liaochen1988/Source_code_for_Pseudomonas_Metabolomics_Paper): Reactions with no subsystem (part 3 of 3)
Organism: Pseudomonas aeruginosa
426 reactions and 318 genes.

- NADH + H+ + 4-methyl-trans-hex-2-enoyl-ACP → NAD + 4-methyl-hexanoyl-ACP in the cytosol_0. 4-methyl-trans-hex-2-enoyl-ACP:NAD+ oxidoreductase (A-specific) (EC 1.3.1.0), encoded by fig|287.6630.peg.3669.
- Citrate ⇌ Isocitrate in the cytosol_0. citrate hydroxymutase (EC 4.2.1.3), encoded by unknown gene and fig|287.6630.peg.3693 and (fig|287.6630.peg.3693 or fig|287.6630.peg.3941) and fig|287.6630.peg.3941 and unknown gene.
- NAD + (S,S)-2,3-Butanediol ⇌ NADH + H+ + (S)-Acetoin in the cytosol_0. (S,S)-Butane-2,3-diol:NAD+ oxidoreductase, encoded by fig|287.6630.peg.842.
- H2O + Cyanate → Carbamate in the cytosol_0. carbamate hydro-lyase (EC 4.2.1.104), encoded by fig|287.6630.peg.3405.
- → DNA replication in the cytosol_0. DNA replication, encoded by fig|287.6630.peg.4 and fig|287.6630.peg.1821 and fig|287.6630.peg.5801 and fig|287.6630.peg.1381 and fig|287.6630.peg.1010 and unknown genes and fig|287.6630.peg.2 and unknown genes and fig|287.6630.peg.1852 and fig|287.6630.peg.3977 and fig|287.6630.peg.3972 and unknown gene and fig|287.6630.peg.2105 and fig|287.6630.peg.760 and fig|287.6630.peg.1820 and fig|287.6630.peg.1 and fig|287.6630.peg.6211 and (fig|287.6630.peg.5173 or fig|287.6630.peg.2052) and unknown genes.
- ATP + Guanidinoethyl methyl phosphate ⇌ ADP + H+ + N'-Phosphoguanidinoethyl methyl phosphate in the cytosol_0. ATP:guanidinoethyyl-methyl-phosphate phosphotransferase (EC 2.7.3.7), encoded by fig|287.6630.peg.6002.
- H2O + ATP + GTP + Sulfate ⇌ Phosphate + PPi + GDP + H+ + APS in the cytosol_0. Sulfate adenyltransferase, encoded by fig|287.6630.peg.5044 and fig|287.6630.peg.5045.
- APS + trdrd → AMP + H+ + Sulfite + trdox in the cytosol_0. AMP sulfite thioredoxin disulfide oxidoreductaseadenosine 5 phosphosulfate forming (EC 1.8.4.10), encoded by unknown gene and fig|287.6630.peg.3728.
- Succinylbenzoyl-CoA → CoA + 1-4-Dihydroxy-2-naphthoate in the cytosol_0. O-Succinylbenzoyl-CoA 1,4-dihydroxy-2-naphthoate-lyase (EC 4.1.3.36), encoded by fig|287.6630.peg.3448.
- N-Acyl-D-mannosamine 6-phosphate ⇌ N-Acyl-D-glucosamine 6-phosphate in the cytosol_0. N-Acyl-D-glucosamine 6-phosphate 2-epimerase (EC 5.1.3.9), encoded by fig|287.6630.peg.4326.
- H2O + Deoxylimonate ⇌ H+ + Deoxylimononic acid D-ring-lactone in the cytosol_0. Deoxylimonate A-ring-lactonohydrolase (EC 3.1.1.46), encoded by fig|287.6630.peg.339 or fig|287.6630.peg.1714.
- H2O + Methylenediurea ⇌ NH3 + N-(Carboxyaminomethyl)urea in the cytosol_0. Methylenediurea aminohydrolase (EC 3.5.3.21), encoded by fig|287.6630.peg.4077.
- 2 H+ + N-(Carboxyaminomethyl)urea ⇌ CO2 + N-(Aminomethyl)urea in the cytosol_0. N-(Carboxyaminomethyl)urea aminohydrolase (EC 3.5.3.21), encoded by fig|287.6630.peg.4077.
- FADH2 + Ubiquinone-8 → FAD + H+ + Ubiquinol-8 in the cytosol_0. succinate dehyrdogenase, encoded by (fig|287.6630.peg.3915 and fig|287.6630.peg.3916) or fig|287.6630.peg.3918 or fig|287.6630.peg.3917.
- CMP-N-acetylneuraminate + GT1a ⇌ CMP + H+ + GQ1 in the cytosol_0. rxn03463 (EC 2.4.99.8), encoded by fig|287.6630.peg.957.
- ATP + Nucleoside phosphate ⇌ ADP + NDP in the cytosol_0. ATP:nucleoside-phosphate phosphotransferase (EC 2.7.4.4), encoded by fig|287.6630.peg.6099.
- L-Serine + Homocysteine ⇌ H2O + Cystathionine in the cytosol_0. L-Serine hydro-lyase (adding homocysteine) (EC 4.2.1.22), encoded by fig|287.6630.peg.435 or fig|287.6630.peg.435.
- ATP + Formate + Dihydrofolate ⇌ ADP + Phosphate + 10-Formyldihydrofolate in the cytosol_0. Formate:dihydrofolate ligase (ADP-forming) (EC 6.3.4.17), encoded by fig|287.6630.peg.4556.
- H2S2O3 + O-Acetyl-L-serine + trdrd → Acetate + H+ + Sulfite + L-Cysteine + trdox in the cytosol_0. O3 acetyl L serine thiosulfate 2 amino 2 carboxyethyltransferase reducing L cysteine forming (EC 2.5.1.47, 2.5.1.49), encoded by fig|287.6630.peg.2483.
- 2 NADH + 2 H+ + 4-Nitroquinoline 1-oxide ⇌ H2O + 2 NAD + 4-Hydroxyaminoquinoline N-oxide in the cytosol_0. NADH:4-nitroquinoline-N-oxide oxidoreductase (EC 1.7.1.9), encoded by fig|287.6630.peg.1618.
- 2 NADPH + 2 H+ + 4-Nitroquinoline 1-oxide ⇌ H2O + 2 NADP + 4-Hydroxyaminoquinoline N-oxide in the cytosol_0. NADPH:4-nitroquinoline-N-oxide oxidoreductase (EC 1.7.1.9), encoded by fig|287.6630.peg.1618.
- 1-(4-Hydroxyphenyl)-2-(methylamino)ethanol ⇌ Methanamine + 4-Hydroxyphenylacetaldehyde in the cytosol_0. 1-(4-Hydroxyphenyl)-2-(methylamino)ethanol hydro-lyase (EC 4.2.1.88), encoded by fig|287.6630.peg.1530.
- H2O + N-Methylhexanamide ⇌ Methanamine + Hexanoate in the cytosol_0. N-Methylhexanamide amidohydrolase (EC 3.5.1.39), encoded by fig|287.6630.peg.1403 or fig|287.6630.peg.3317.
- CMP-N-acetylneuraminate + GD1a ⇌ CMP + H+ + GT1b in the cytosol_0. rxn03185 (EC 2.4.99.8), encoded by fig|287.6630.peg.957.
- NAD + (R)-Mandelate ⇌ NADH + H+ + Benzoylformate in the cytosol_0. rxn02687 (EC 1.1.1.379, 1.2.1.-), encoded by fig|287.6630.peg.1896.
- NADH + 2 H+ + Riboflavin ⇌ NAD + Reduced riboflavin in the cytosol_0. reduced riboflavin NAD oxidoreductase (EC 1.5.1.30, 1.5.1.41), encoded by fig|287.6630.peg.3683.
- NAD + TTP ⇌ NADP + H+ + dTDP in the cytosol_0. NAD kinase (dTTP) (EC 2.7.1.23), encoded by fig|287.6630.peg.1925.
- H2O + gly-pro-L → Glycine + L-Proline in the cytosol_0. methionyl aminopeptidase, encoded by (fig|287.6630.peg.1688 or fig|287.6630.peg.1364 or fig|287.6630.peg.2436) or fig|287.6630.peg.1176 or fig|287.6630.peg.1930.
- ATP + CoA + fa4 → PPi + AMP + fa4coa in the cytosol_0. FACOAL150(anteiso) (EC 6.2.1.3), encoded by fig|287.6630.peg.1146 or fig|287.6630.peg.1715 or fig|287.6630.peg.3882 or fig|287.6630.peg.1716.
- L-Lactate + Ubiquinone-8 → Pyruvate + Ubiquinol-8 in the cytosol_0. lactate oxidation (EC 1.1.2.3), encoded by fig|287.6630.peg.2968 or fig|287.6630.peg.5505.
- (1-Hydroxycyclohexan-1-yl)acetyl-CoA ⇌ Acetyl-CoA + H+ + Cyclohexanone in the cytosol_0. (1-Hydroxycyclohexan-1-yl)acetyl-CoA cyclohexanone-lyase (EC 4.1.3.35), encoded by fig|287.6630.peg.4434.
- Acetyl-CoA + Carboxybiotin-carboxyl-carrier protein → Malonyl-CoA + Holo-[carboxylase] in the cytosol_0. Acetyl-CoA:carbon-dioxide ligase (ADP-forming) (EC 6.4.1.2), encoded by fig|287.6630.peg.1901 and fig|287.6630.peg.1382.
- Malonyl-CoA + Anthranilate ⇌ CoA + N-Malonylanthranilate in the cytosol_0. Malonyl-CoA:anthranilate N-malonyltransferase (EC 2.3.1.113), encoded by fig|287.6630.peg.1355.
- Malonyl-CoA + 3,4-Dichloroaniline ⇌ CoA + N-(3,4-Dichlorophenyl)-malonamate in the cytosol_0. Malonyl-CoA:3,4-dichloroaniline N-malonyltransferase (EC 2.3.1.114), encoded by fig|287.6630.peg.5564.
- 15 NADPH + 22 H+ + Acetyl-CoA + 8 Malonyl-CoA → 8 CO2 + 15 NADP + 7 H2O + octadecenoate + 9 CoA in the cytosol_0. b-ketoacyl synthetase (n-C18:1), encoded by unknown gene.
- ATP + H2CO3 + Holo-[carboxylase] ⇌ ADP + Phosphate + H+ + Carboxybiotin-carboxyl-carrier protein in the cytosol_0. biotin-carboxyl-carrier-protein:carbon-dioxide ligase (ADP-forming) (EC 6.3.4.14), encoded by fig|287.6630.peg.712 and fig|287.6630.peg.5585 and fig|287.6630.peg.5586 and unknown gene.
- Acetyl-CoA + Chloramphenicol ⇌ CoA + Chloramphenicol 3-acetate in the cytosol_0. Acetyl-CoA:chloramphenicol O3-acetyltransferase (EC 2.3.1.28), encoded by fig|287.6630.peg.425.
- H2O + H+ + Biuret ⇌ CO2 + NH3 + Urea in the cytosol_0. Biuret amidohydrolase (EC 3.5.1.84), encoded by fig|287.6630.peg.4398 or fig|287.6630.peg.19.
- H+ + Uracil 5-carboxylate ⇌ CO2 + Uracil in the cytosol_0. uracil 5 carboxylate carboxy lyase uracil forming (EC 4.1.1.66), encoded by fig|287.6630.peg.5642.
- D-Ribose ⇌ D-Ribulose in the cytosol_0. D ribose aldose ketose isomerase (EC 5.3.1.20), encoded by fig|287.6630.peg.1900.
- NADH + H+ + 14-methyl-trans-pentadec-2-enoyl-ACP → NAD + 14-methyl-pentadecanoyl-ACP in the cytosol_0. 14-methyl-trans-pentadec-2-enoyl-ACP:NAD+ oxidoreductase (A-specific) (EC 1.3.1.0), encoded by fig|287.6630.peg.3669.
- ATP + NH3 + Undecaprenyl-diphospho-N-acetylmuramoyl-(N-acetylglucosamine)-L-alanyl-D-glutamyl-L-lysyl-D-alanyl-D-alanine → ADP + Phosphate + H+ + Undecaprenyl-diphospho-N-acetylmuramoyl-(N-acetylglucosamine)-L-alanyl-D-glutaminyl-L-lysyl-D-alanyl-D-alanine in the cytosol_0. Undecaprenyl-diphospho-N-acetylmuramoyl-(N-acetylglucosamine)- (EC 6.3.1.2), encoded by fig|287.6630.peg.5870.
- NADH + H+ + 10-methyl-trans-undec-2-enoyl-ACP → NAD + 10-methyl-undecanoyl-ACP in the cytosol_0. 10-methyl-trans-undec-2-enoyl-ACP:NAD+ oxidoreductase (A-specific) (EC 1.3.1.0), encoded by fig|287.6630.peg.3669.
- NADH + H+ + 6-methyl-trans-hept-2-enoyl-ACP → NAD + 6-methyl-heptanoyl-ACP in the cytosol_0. 6-methyl-trans-hept-2-enoyl-ACP:NAD+ oxidoreductase (A-specific) (EC 1.3.1.0), encoded by fig|287.6630.peg.3669.
- H+ + dATP + GMP ⇌ GDP + dADP in the cytosol_0. guanylate kinase (GMP:dATP), encoded by fig|287.6630.peg.6099.
- NAD + 5beta-Cholestane-3alpha,7alpha,26-triol ⇌ NADH + H+ + 3alpha,7alpha-Dihydroxy-5beta-cholestan-26-al in the cytosol_0. rxn03282 (EC 1.1.1.1), encoded by fig|287.6630.peg.3082 or fig|287.6630.peg.5945 or fig|287.6630.peg.3468 or fig|287.6630.peg.3341 or fig|287.6630.peg.3083 or fig|287.6630.peg.4371 or fig|287.6630.peg.6193.
- NADH + H+ + (2E)-Octenoyl-CoA → NAD + Octanoyl-CoA in the cytosol_0. acyl-CoA dehydrogenase (octanoyl-CoA), encoded by fig|287.6630.peg.3024 or fig|287.6630.peg.2785.
- → RNA transcription in the cytosol_0. RNA transcription, encoded by fig|287.6630.peg.4771 and fig|287.6630.peg.5479 and fig|287.6630.peg.635 and fig|287.6630.peg.1551 and unknown gene and fig|287.6630.peg.722 and fig|287.6630.peg.723 and fig|287.6630.peg.754 and fig|287.6630.peg.6346 and unknown genes.
- ADP + Phosphate + 3-Hydroxypropanoyl-CoA ⇌ ATP + CoA + H+ + Hydracrylic acid in the cytosol_0. rxn02260 (EC 3.1.2.4, 6.2.1.-), encoded by fig|287.6630.peg.4798.
- Eicosapentaenoic acid ⇌ (5Z,7E,9E,14Z,17Z)-Eicosapentaenoate in the cytosol_0. (5Z,8Z,11Z,14Z,17Z)-eicosapentaenoate delta8,11-delta7,9-isomerase (EC 5.3.3.13), encoded by fig|287.6630.peg.777 or fig|287.6630.peg.3561.
- O2 + 4 H+ + 4 Cytochrome c2+ ⇌ 2 H2O + 4 Cytochrome c3+ in the cytosol_0. Ferrocytochrome-c:oxygen oxidoreductase (EC 1.7.2.1, 1.9.3.1), encoded by fig|287.6630.peg.114 or fig|287.6630.peg.115 or fig|287.6630.peg.117.
- H2O + NAD + Aminoacetaldehyde → NADH + Glycine + 2 H+ in the cytosol_0. aldehyde dehydrogenase (aminoacetaldehyde, NAD), encoded by fig|287.6630.peg.3335 or fig|287.6630.peg.6074 or fig|287.6630.peg.978 or fig|287.6630.peg.235 or fig|287.6630.peg.3475 or fig|287.6630.peg.400 or fig|287.6630.peg.804.
- H2O + Ala-Leu → L-Alanine + L-Leucine in the cytosol_0. aminopeptidase (EC 3.4.13.18), encoded by (fig|287.6630.peg.1688 or fig|287.6630.peg.2436 or fig|287.6630.peg.1364) or fig|287.6630.peg.1176 or fig|287.6630.peg.1930.
- Styrene oxide ⇌ alpha-Tolualdehyde in the cytosol_0. Styrene-oxide isomerase (EC 5.3.99.7), encoded by fig|287.6630.peg.2166.
- H2O + 3',5'-Cyclic nucleotide ⇌ Nucleoside 5'-phosphate in the cytosol_0. 3',5'-Cyclic-nucleotide 5'-nucleotidohydrolase (EC 3.1.4.17), encoded by fig|287.6630.peg.5710.
- Quinate + Feruloyl-CoA ⇌ CoA + O-Feruloylquinate in the cytosol_0. Feruloyl-CoA:quinate O-(hydroxycinnamoyl)transferase (EC 2.3.1.99), encoded by fig|287.6630.peg.4616.
- NAD + Secondary alcohol ⇌ NADH + H+ + Ketone in the cytosol_0. Secondary_alcohol:NAD+ oxidoreductase (EC 1.1.1.1), encoded by fig|287.6630.peg.5945 or fig|287.6630.peg.3082 or fig|287.6630.peg.3468 or fig|287.6630.peg.3083 or fig|287.6630.peg.3341 or fig|287.6630.peg.6193 or fig|287.6630.peg.4371.
- NADH + H+ + (2E)-Tetradecenoyl-CoA → NAD + Myristoyl-CoA in the cytosol_0. acyl-CoA dehydrogenase (tetradecanoyl-CoA), encoded by fig|287.6630.peg.3024 or fig|287.6630.peg.2785.
- ATP + CoA + fa12 → PPi + AMP + fa12coa in the cytosol_0. FACOAL170(anteiso) (EC 6.2.1.3), encoded by fig|287.6630.peg.1716 or fig|287.6630.peg.1146 or fig|287.6630.peg.3882 or fig|287.6630.peg.1715.
- → Protein biosynthesis in the cytosol_0. Protein biosynthesis, encoded by fig|287.6630.peg.5267 and fig|287.6630.peg.1173 and fig|287.6630.peg.4633 and fig|287.6630.peg.732 and fig|287.6630.peg.729 and fig|287.6630.peg.5673 and fig|287.6630.peg.18 and fig|287.6630.peg.638 and fig|287.6630.peg.5675 and unknown gene and fig|287.6630.peg.745 and fig|287.6630.peg.5676 and fig|287.6630.peg.740 and fig|287.6630.peg.755 and fig|287.6630.peg.752 and fig|287.6630.peg.5272 and fig|287.6630.peg.733 and fig|287.6630.peg.1365 and unknown gene and fig|287.6630.peg.743 and fig|287.6630.peg.5035 and fig|287.6630.peg.9 and fig|287.6630.peg.1273 and fig|287.6630.peg.742 and fig|287.6630.peg.753 and (fig|287.6630.peg.5800 or fig|287.6630.peg.1420) and fig|287.6630.peg.720 and fig|287.6630.peg.5086 and fig|287.6630.peg.734 and fig|287.6630.peg.5034 and fig|287.6630.peg.2449 and fig|287.6630.peg.725 and fig|287.6630.peg.6078 and fig|287.6630.peg.1276 and fig|287.6630.peg.1879 and fig|287.6630.peg.724 and (fig|287.6630.peg.858 or fig|287.6630.peg.711) and fig|287.6630.peg.728 and fig|287.6630.peg.1012 and fig|287.6630.peg.735 and fig|287.6630.peg.5475 and fig|287.6630.peg.744 and fig|287.6630.peg.2584 and fig|287.6630.peg.2444 and fig|287.6630.peg.739 and fig|287.6630.peg.5802 and fig|287.6630.peg.1321 and fig|287.6630.peg.8 and fig|287.6630.peg.5088 and fig|287.6630.peg.1206 and fig|287.6630.peg.5264 and fig|287.6630.peg.736 and fig|287.6630.peg.2448 and fig|287.6630.peg.5271 and fig|287.6630.peg.1523 and fig|287.6630.peg.746 and fig|287.6630.peg.6079 and fig|287.6630.peg.719 and (fig|287.6630.peg.1421 or fig|287.6630.peg.750) and fig|287.6630.peg.747 and fig|287.6630.peg.4569 and fig|287.6630.peg.738 and unknown gene and fig|287.6630.peg.751 and fig|287.6630.peg.5041 and fig|287.6630.peg.5087 and fig|287.6630.peg.2446 and fig|287.6630.peg.2095 and unknown gene and fig|287.6630.peg.3684 and fig|287.6630.peg.1383 and fig|287.6630.peg.730 and fig|287.6630.peg.741 and fig|287.6630.peg.737 and fig|287.6630.peg.2447 and fig|287.6630.peg.731 and fig|287.6630.peg.748.
- ATP + Anthranilate ⇌ PPi + H+ + N-Adenylylanthranilate in the cytosol_0. ATP:anthranilate N-adenylyltransferase (EC 2.7.7.55), encoded by fig|287.6630.peg.1363.
- H+ + L-Valine ⇌ CO2 + Isobutylamine in the cytosol_0. L valine carboxy lyase 2 methylpropanamine forming (EC 4.1.1.14), encoded by fig|287.6630.peg.4015.
- H2O + 2-Acyl-sn-glycero-3-phosphoglycerol tetradec-7-enoyl → H+ + Glycerophosphoglycerol + tetradecenoate in the cytosol_0. Lysophospholipase L2 (2-acylglycerophosphoglycerol, n-C14:1) (EC 3.1.1.5), encoded by fig|287.6630.peg.1714 or fig|287.6630.peg.339.
- NADH + H+ + (2E)-Hexadecenoyl-CoA → NAD + Palmitoyl-CoA in the cytosol_0. acyl-CoA dehydrogenase (hexadecanoyl-CoA), encoded by fig|287.6630.peg.2785 or fig|287.6630.peg.3024.
- H2O + Adenosine 3-5-bisphosphate → Phosphate + AMP in the cytosol_0. Adenosine 3 5 bisphosphate 3 phosphohydrolase (EC 3.1.3.7), encoded by fig|287.6630.peg.5933.
- NADH + H+ + (2E)-Decenoyl-CoA → NAD + Decanoyl-CoA in the cytosol_0. acyl-CoA dehydrogenase (decanoyl-CoA), encoded by fig|287.6630.peg.2785 or fig|287.6630.peg.3024.
- UDP-glucosamine ⇌ UDP-galactosamine in the cytosol_0. UDPglucosamine 4-epimerase (EC 5.1.3.16), encoded by fig|287.6630.peg.1869 or fig|287.6630.peg.4213 or fig|287.6630.peg.932.
- H2O + O2 + L-Lysine ⇌ NH3 + H2O2 + 2-Aminoadipate 6-semialdehyde in the cytosol_0. L-lysine:oxygen 6-oxidoreductase (deaminating) (EC 1.4.3.20), encoded by fig|287.6630.peg.4242.
- H2O + NAD + 2-Oxoaldehyde ⇌ NADH + 2 H+ + 2-Oxo acid in the cytosol_0. 2-Oxoaldehyde:NAD+ 2-oxidoreductase (EC 1.2.1.23), encoded by fig|287.6630.peg.3180 or fig|287.6630.peg.4257.
- ATP + Phycite ⇌ ADP + D-Erythritol 4-phosphate in the cytosol_0. ATP:erythritol 4-phosphotransferase (EC 2.7.1.27), encoded by fig|287.6630.peg.1443 or fig|287.6630.peg.2038 or fig|287.6630.peg.1440.
- H2O + 5-Hydroxyisourate → CO2 + H+ + (R)-Allantoin in the cytosol_0. rxn04132, encoded by unknown gene.
- ATP + Viomycin ⇌ ADP + H+ + O-Phosphoviomycin in the cytosol_0. ATP:viomycin O-phosphotransferase (EC 2.7.1.103), encoded by fig|287.6630.peg.1418.
- H2O + Se-Adenosylselenohomocysteine ⇌ Adenosine + Selenohomocysteine in the cytosol_0. Se-Adenosylselenohomocysteine hydrolase (EC 3.3.1.1), encoded by fig|287.6630.peg.1948 or fig|287.6630.peg.3821 or fig|287.6630.peg.1160.
- L-Serine + Selenohomocysteine ⇌ H2O + Selenocystathionine in the cytosol_0. L-Serine hydro-lyase (adding homocysteine) (EC 4.2.1.22), encoded by fig|287.6630.peg.435.
- D-mannose-6-phosphate ⇌ D-fructose-6-phosphate in the cytosol_0. D mannose 6 phosphate aldose ketose isomerase (EC 5.3.1.8), encoded by fig|287.6630.peg.3128 or fig|287.6630.peg.1473 or fig|287.6630.peg.2856 or fig|287.6630.peg.6220.
- ADP + D-fructose-6-phosphate ⇌ AMP + 2 H+ + D-fructose-1,6-bisphosphate in the cytosol_0. ADP:D-fructose-6-phosphate 1-phosphotransferase (EC 2.7.1.146), encoded by fig|287.6630.peg.3513.
- ATP + D-Fructose ⇌ ADP + H+ + D-fructose-6-phosphate in the cytosol_0. ATP:D-fructose 6-phosphotransferase (EC 2.7.1.1, 2.7.1.4), encoded by fig|287.6630.peg.3010.
- D-glucose-6-phosphate ⇌ D-fructose-6-phosphate in the cytosol_0. D glucose 6 phosphate aldose ketose isomerase (EC 5.3.1.9), encoded by fig|287.6630.peg.5465.
- H2O + 2-Acyl-sn-glycero-3-phosphoethanolamine tetradec-7-enoyl → H+ + Glycerophosphoethanolamine + tetradecenoate in the cytosol_0. Lysophospholipase L2 (2-acylglycerophosphoethanolamine, n-C14:1) (EC 3.1.1.5), encoded by fig|287.6630.peg.339 or fig|287.6630.peg.1714.
- NAD + Diphthamide ⇌ H+ + Nicotinamide + EF-2 N-(ADP-D-ribosyl)diphthamide in the cytosol_0. NAD+:peptide-diphthamide N-(ADP-D-ribosyl)transferase (EC 2.4.2.36), encoded by fig|287.6630.peg.5129 or fig|287.6630.peg.2667.
- Protein L-cysteine + DNA containing 6-O-methylguanine ⇌ Protein S-methyl-L-cysteine + DNA containing guanine in the cytosol_0. DNA-6-O-methylguanine:protein-L-cysteine S-methyltransferase (EC 2.1.1.63), encoded by fig|287.6630.peg.2243.
- H2O + Maleimide ⇌ H+ + Maleamate in the cytosol_0. cyclic-imide amidohydrolase (decyclicizing) (EC 3.5.2.16), encoded by fig|287.6630.peg.480.
- ATP + Protein histidine ⇌ ADP + H+ + Protein N-pros-phosphohistidine in the cytosol_0. ATP:protein-L-histidine N(pi)-phosphotransferase (EC 2.7.13.1), encoded by fig|287.6630.peg.2656 or fig|287.6630.peg.4706.
- ATP + CoA + fa1 → PPi + AMP + fa1coa in the cytosol_0. FACOAL140(ISO) (EC 6.2.1.3), encoded by fig|287.6630.peg.1716 or fig|287.6630.peg.1715 or fig|287.6630.peg.3882 or fig|287.6630.peg.1146.
- 2 DMAPP + Aspulvinone E ⇌ 2 PPi + 2 H+ + Aspulvinone H in the cytosol_0. Dimethylallyl-diphosphate:aspulvinone-E dimethylallyltransferase (EC 2.5.1.35), encoded by fig|287.6630.peg.6122.
- CMP-N-acetylneuraminate + GM2 ⇌ CMP + H+ + GD2 in the cytosol_0. rxn06750 (EC 2.4.99.8), encoded by fig|287.6630.peg.957.
- H+ + Malonate → CO2 + Acetate in the cytosol_0. malonate carboxy lyase biotin independentbiotin dependent (EC 4.1.1.88, 4.1.1.89), encoded by unknown gene and fig|287.6630.peg.224 and unknown gene and fig|287.6630.peg.226 and fig|287.6630.peg.225 and unknown gene and fig|287.6630.peg.222.
- O2 + 2 L-Dopa ⇌ 2 NH3 + 2 3-(3,4-Dihydroxyphenyl)pyruvate in the cytosol_0. 3,4-dihydroxy-L-phenylalanine:oxygen oxidoreductase (deaminating) (EC 1.13.12.15), encoded by fig|287.6630.peg.791.
- NADH + H+ + 4-methyl-trans-pent-2-enoyl-ACP → NAD + 4-methyl-pentanoyl-ACP in the cytosol_0. 4-methyl-trans-pent-2-enoyl-ACP:NAD+ oxidoreductase (A-specific) (EC 1.3.1.0), encoded by fig|287.6630.peg.3669.
- NADH + H+ + 12-methyl-trans-tridec-2-enoyl-ACP → NAD + 12-methyl-tridecanoyl-ACP in the cytosol_0. 12-methyl-trans-tridec-2-enoyl-ACP:NAD+ oxidoreductase (A-specific) (EC 1.3.1.0), encoded by fig|287.6630.peg.3669.
- Protein serine ⇌ [Protein]-D-serine in the cytosol_0. [Protein]-L-serine epimerase (EC 5.1.1.16), encoded by fig|287.6630.peg.5376.
- ATP + CoA + fa11 → PPi + AMP + fa11coa in the cytosol_0. FACOAL170(ISO) (EC 6.2.1.3), encoded by fig|287.6630.peg.1715 or fig|287.6630.peg.3882 or fig|287.6630.peg.1146 or fig|287.6630.peg.1716.
- ATP + DPG ⇌ ADP + Phosphate + H+ + cDPG in the cytosol_0. cyclic 2,3-diphosphoglycerate synthase (EC 4.6.1.-), encoded by fig|287.6630.peg.1394.
- CMP-N-acetylneuraminate + alpha-N-Acetylneuraminyl-2,3-beta-D-galactosyl-R ⇌ CMP + H+ + alpha-N-Acetylneuraminyl-2,8-alpha-N-acetylneuraminyl-2,3-beta-D- galactosyl-R in the cytosol_0. CMP N acetylneuraminate alpha N acetylneuraminyl 2 3 beta D galactoside alpha 2 8 N acetylneuraminyltransferase (EC 2.4.99.8), encoded by fig|287.6630.peg.957.
- H2O + H+ + L-2-Lysophosphatidylethanolamine → Glycerophosphoethanolamine + ocdca in the cytosol_0. Lysophospholipase L1 (2-acylglycerophosphoethanolamine, n-C18:0) (periplasm) (EC 3.1.1.5), encoded by fig|287.6630.peg.339 or fig|287.6630.peg.1714.
- H2O + S-Methyl-3-phospho-1-thio-D-glycerate ⇌ Phosphate + H+ + S-Methyl-1-thio-D-glycerate in the cytosol_0. S-Methyl-3-phospho-1-thio-D-glycerate phosphohydrolase (EC 3.1.3.14), encoded by fig|287.6630.peg.71 or fig|287.6630.peg.667.
- 3-Lysolecithin ⇌ 2-Lysolecithin in the cytosol_0. Lysolecithin 2,3-acylmutase (EC 5.4.1.1), encoded by fig|287.6630.peg.5483.
- ATP + CoA + fa3 → PPi + AMP + fa3coa in the cytosol_0. FACOAL150(ISO) (EC 6.2.1.3), encoded by fig|287.6630.peg.1716 or fig|287.6630.peg.1146 or fig|287.6630.peg.3882 or fig|287.6630.peg.1715.
- NAD + Dihydrolipoamide ⇌ NADH + H+ + Lipoamide in the cytosol_0. Dihydrolipoamide:NAD+ oxidoreductase (EC 1.8.1.4), encoded by fig|287.6630.peg.3109 or fig|287.6630.peg.5566 or fig|287.6630.peg.3912.
- 2-Oxoglutarate + H+ + Lipoamide ⇌ CO2 + S-Succinyldihydrolipoamide in the cytosol_0. 2 oxoglutarate dihydrolipoyllysine residue succinyltransferase lipoyllysine 2 oxidoreductase decarboxylating acceptor succinylating (EC 1.2.4.2), encoded by fig|287.6630.peg.6059.
- UDP-galactose + D-Galactosyl-1,4-beta-D-glucosyl-R ⇌ UDP + D-Galactosyl-1,3-beta-D-galactosyl-1,4-beta-D-glucosyl-R in the cytosol_0. UDPgalactose D galactosyl 1 4 beta D glucosyl R beta 1 3 galactosyltransferase (EC 2.4.1.179), encoded by fig|287.6630.peg.1378.
- H2O + 2-tetradec-7-enoyl-sn-glycerol 3-phosphate → 2 H+ + Glycerol-3-phosphate + tetradecenoate in the cytosol_0. Lysophospholipase L2 (2-acylglycerophosphotidate, n-C14:1) (EC 3.1.1.5), encoded by fig|287.6630.peg.339 or fig|287.6630.peg.1714.
- NADH + H+ + 8-methyl-trans-non-2-enoyl-ACP → NAD + 8-methyl-nonanoyl-ACP in the cytosol_0. 8-methyl-trans-non-2-enoyl-ACP:NAD+ oxidoreductase (A-specific) (EC 1.3.1.0), encoded by fig|287.6630.peg.3669.
- ATP + NH3 + Undecaprenyl-diphospho-N-acetylmuramoyl--N-acetylglucosamine-L-ala-D-glu-meso-2-6-diaminopimeloyl-D-ala-D-ala → ADP + Phosphate + H+ + Undecaprenyl-diphospho-N-acetylmuramoyl-(N-acetylglucosamine)-L-alanyl-D-glutaminyl-meso-2,6-diaminopimeloyl-D-alanyl-D-alanine in the cytosol_0. Undecaprenyl-diphospho-N-acetylmuramoyl-(N-acetylglucosamine)- (EC 6.3.1.2), encoded by fig|287.6630.peg.5870.
- NADH + H+ + (2E)-Dodecenoyl-CoA → NAD + Lauroyl-CoA in the cytosol_0. acyl-CoA dehydrogenase (dodecanoyl-CoA), encoded by fig|287.6630.peg.2785 or fig|287.6630.peg.3024.
- AMP + Triphosphate ⇌ ADP + PPi in the cytosol_0. adenylate kinase (Inorganic triphosphate), encoded by fig|287.6630.peg.1335.
- H2O + 5-Hydroxyisourate → CO2 + H+ + Allantoin in the cytosol_0. rxn04133, encoded by unknown gene.
- NADH + H+ + Nitrous oxide → H2O + NAD + N2 in the cytosol_0. Nitrogen:(NAD) oxidoreductase (N2O-forming) (EC 1.7.99.6), encoded by fig|287.6630.peg.1618.
- H2O + Acetamide → NH3 + Acetate in the cytosol_0. Acetamide amidohydrolase (EC 3.5.1.4), encoded by fig|287.6630.peg.1423 or fig|287.6630.peg.1644 or fig|287.6630.peg.1211.
- H2O2 + trdrd → 2 H2O + trdox in the cytosol_0. hydrogen peroxide reductase (thioredoxin) (EC 1.11.1.-), encoded by fig|287.6630.peg.2869 or fig|287.6630.peg.6000 or fig|287.6630.peg.4681.
- NADP + Protein dithiol ⇌ NADPH + H+ + Protein disulfide in the cytosol_0. protein dithiol NADP oxidoreductase (EC 1.8.1.8), encoded by fig|287.6630.peg.2868 or fig|287.6630.peg.5583.
- NADP + H+ + Reducedferredoxin ⇌ NADPH + Oxidizedferredoxin in the cytosol_0. Ferredoxin:NADP+ oxidoreductase (EC 1.18.1.2), encoded by fig|287.6630.peg.1613 or fig|287.6630.peg.5324.
- NADH + H+ + trans-Octodec-2-enoyl-ACP → NAD + Octodecanoyl-ACP in the cytosol_0. trans-Octodec-2-enoyl-ACP:NAD+ oxidoreductase (A-specific) (EC 1.3.1.0), encoded by fig|287.6630.peg.3669.
- (R)-10-Hydroxystearate ⇌ H2O + Oleate in the cytosol_0. 10 Hydroxystearate 10 hydro lyase (EC 4.2.1.53), encoded by fig|287.6630.peg.2181.
- CMP-N-acetylneuraminate + GM1 ⇌ CMP + H+ + GD1b in the cytosol_0. rxn06759 (EC 2.4.99.8), encoded by fig|287.6630.peg.957.
- H2O + 3-Hydroxyisobutyryl-CoA ⇌ CoA + 2 H+ + 3-Hydroxyisobutyrate in the cytosol_0. 3-Hydroxy-2-methylpropanoyl-CoA hydrolase (EC 3.1.2.4), encoded by fig|287.6630.peg.4798.
- NAD + 3-Hydroxyisobutyrate ⇌ NADH + H+ + 3-Oxo-2-methylpropanoate in the cytosol_0. 3-Hydroxy-2-methylpropanoate:NAD+ oxidoreductase (EC 1.1.1.31), encoded by (fig|287.6630.peg.1453 or fig|287.6630.peg.4799) or (fig|287.6630.peg.2783 or fig|287.6630.peg.3748 or fig|287.6630.peg.2049 or fig|287.6630.peg.3871 or fig|287.6630.peg.5947) or (fig|287.6630.peg.1453 or fig|287.6630.peg.4799).
- NAD + CoA + 3-Oxo-2-methylpropanoate ⇌ NADH + CO2 + Propionyl-CoA in the cytosol_0. 2-Methyl-3-oxopropanoate:NAD+ oxidoreductase (CoA-propanoylating) (EC 1.2.1.27), encoded by fig|287.6630.peg.4795 or fig|287.6630.peg.1452.
- 2-Dehydropantoate ⇌ Formaldehyde + 3-Methyl-2-oxobutanoate in the cytosol_0. 2 dehydropantoate formaldehyde lyase 3 methyl 2 oxobutanoate forming (EC 2.1.2.11, 4.1.2.12), encoded by fig|287.6630.peg.5592.
- NAD + Formaldehyde + Mycothiol ⇌ NADH + H+ + S-Formylmycothiol in the cytosol_0. formaldehyde:NAD+ oxidoreductase (mycothiol-formylating) (EC 1.2.1.-, 1.2.1.66), encoded by fig|287.6630.peg.1896.
- Maltose + Maltohexaose ⇌ D-Glucose + Maltoheptaose in the cytosol_0. Amylomaltase (maltohexaose) (EC 2.4.1.25), encoded by fig|287.6630.peg.3291.
- D-Glucose ⇌ D-Fructose in the cytosol_0. D glucose aldose ketose isomerase (EC 5.3.1.5), encoded by fig|287.6630.peg.5465.
- NAD + 4-(Phosphonooxy)-threonine ⇌ NADH + CO2 + 3-Amino-2-oxopropyl phosphate in the cytosol_0. 4-(phosphonooxy)threonine:NAD oxidoreductase (EC 1.1.1.262), encoded by fig|287.6630.peg.3185 or fig|287.6630.peg.652.
- H2O + Aryl dialkyl phosphate ⇌ H+ + Phenol + Dialkyl phosphate in the cytosol_0. rxn11584 (EC 3.1.8.1), encoded by fig|287.6630.peg.4052.
- 2-C-methyl-D-erythritol2-4-cyclodiphosphate + NADH + H+ → NAD + 1-Hydroxy-2-methyl-2-butenyl 4-diphosphate + H2O in the cytosol_0. 2C methyl D erythritol 2 4 cyclodiphosphate dehydratase, encoded by unknown gene.
- ATP + heptosyl-heptosyl-kdo2-lipidA → ADP + 4 H+ + phospho-heptosyl-heptosyl-kdo2-lipidA in the cytosol_0. LPS heptose kinase I (LPS core synthesis), encoded by unknown gene.
- ADP-L-glycero-D-manno-heptose + phospho-heptosyl-heptosyl-kdo2-lipidA → ADP + heptosyl-phospho-heptosyl-heptosyl-kdo2-lipidA in the cytosol_0. heptosyltransferase III (LPS core synthesis), encoded by unknown gene.
- heptosyl-phospho-heptosyl-heptosyl-kdo2-lipidA + ATP → phospho-heptosyl-phospho-heptosyl-heptosyl-kdo2-lipidA + ADP + H+ in the cytosol_0. LPS heptose kinase II (LPS core synthesis), encoded by unknown gene.
- CMP-KDO + phospho-heptosyl-phospho-heptosyl-heptosyl-kdo2-lipidA → H+ + kdo-phospho-heptosyl-phospho-heptosyl-heptosyl-kdo2-lipidA + CMP in the cytosol_0. 3-deoxy-D-manno-octulosonic acid transferase III (LPS core biosynthesis), encoded by unknown gene.
- dTDP-rhamnose + 4 H+ + kdo-phospho-heptosyl-phospho-heptosyl-heptosyl-kdo2-lipidA → dTDP + inner core oligosaccharide lipid A in the cytosol_0. rhamnosyltransferase I (LPS core biosynthesis), encoded by unknown gene.
- UDP-glucose + inner core oligosaccharide lipid A ⇌ UDP + 4 H+ + glucosyl-inner core oligosaccharide lipid A in the cytosol_0. glucosyltransferase I (LPS core synthesis), encoded by fig|287.6630.peg.5756.
- glucosyl-inner core oligosaccharide lipid A + UDP-glucose → galactosyl-glucosyl-inner core oligosaccharide lipid A + UDP in the cytosol_0. galactosyltransferase I (LPS core synthesis), encoded by unknown gene.
- galactosyl-glucosyl-inner core oligosaccharide lipid A + UDP-glucose → glucosyl-galactosyl-glucosyl-inner core oligosaccharide lipid A + UDP in the cytosol_0. glucosyltransferase II (LPS core synthesis), encoded by unknown gene.
- UDP-glucose + glucosyl-galactosyl-glucosyl-inner core oligosaccharide lipid A → UDP + glucosyl-glucosyl-galactosyl-glucosyl-inner core oligosaccharide lipid A in the cytosol_0. glucosyltransferase III (LPS core synthesis), encoded by unknown gene.
- glucosyl-glucosyl-galactosyl-glucosyl-inner core oligosaccharide lipid A + ADP-L-glycero-D-manno-heptose → core oligosaccharide lipid A + ADP in the cytosol_0. heptosyltransferase IV (LPS core synthesis), encoded by unknown gene.
- H+ + 2-Oxoglutarate + Isochorismate → SHCHC + Pyruvate + CO2 in the cytosol_0. menaquinone biosynthesis protein related (EC 2.5.1.64, 4.1.1.71, 4.1.3.-), encoded by unknown gene.
- O2 + 2-Octaprenyl-6-methoxyphenol → H2O + 2-Octaprenyl-6-methoxy-1,4-benzoquinone in the cytosol_0. 2-octaprenyl-6-methoxyphenol hydroxylase, encoded by unknown gene.
- NH3 + 2 H+ + NADPH + tetrahydrodipicolinate → meso-2,6-Diaminopimelate + NADP in the cytosol_0. diaminopimelate dehydrogenase, encoded by unknown gene.
- all-trans-Hexaprenyl diphosphate + Isopentenyldiphosphate → H+ + PPi + all-trans-Heptaprenyl diphosphate in the cytosol_0. trans-hexaprenyltranstransferase (EC 2.5.1.-, 2.5.1.30), encoded by unknown gene.
- all-trans-Heptaprenyl diphosphate + Isopentenyldiphosphate → PPi + H+ + Farnesylfarnesylgeraniol in the cytosol_0. rxn12008 (EC 2.5.1.-), encoded by unknown gene.
- 5-Methylthioadenosine + L-Homoserine + H+ → H2O + S-Adenosyl-L-methionine in the cytosol_0. S-Adenosyl-L-methionine hydrolase (EC 3.3.1.2), encoded by unknown gene.
- S-Adenosyl-L-methionine + S + Dethiobiotin → L-Methionine + H+ + BIOT + 5'-Deoxyadenosine in the cytosol_0. Biotin synthase (EC 2.8.1.6), encoded by fig|287.6630.peg.542 or fig|287.6630.peg.552.
- ATP + BIOT + Apo-[propionyl-CoA-carboxylase (ATP-hydrolysing)] ⇌ PPi + AMP + H+ + Holo-[propionyl-CoA-carboxylase (ATP-hydrolysing)] in the cytosol_0. Biotin:apo-[propionyl-CoA:carbon-dioxide ligase (ADP-forming)] (EC 6.3.4.10), encoded by fig|287.6630.peg.536 or fig|287.6630.peg.3286.
- S-Adenosyl-L-methionine + Tetrahydropteroyltri-L-glutamate → S-Adenosyl-homocysteine + H+ + 5-Methyltetrahydropteroyltri-L-glutamate in the cytosol_0. Methyltransferase (EC 2.1.1.-), encoded by fig|287.6630.peg.3535.
- H2CO3 + ATP + AIR → Phosphate + H+ + 5'-Phosphoribosyl-4-carboxy-5-aminoimidazole + ADP in the cytosol_0. NCAIR synthetase and NCAIR mutase, encoded by unknown gene.
- O2 + 2 2-Octaprenylphenol → 2 2-Octaprenyl-6-hydroxyphenol in the cytosol_0. 2-octaprenylphenol hydroxylase, encoded by unknown gene.
- AIR + H2O → Glycolaldehyde + 0.5 O2 + H+ + Toxopyrimidine + Phosphate in the cytosol_0. 4-amino-5-hydroxymethyl-2-methylpyrimidine synthetase, encoded by unknown gene.
- L-2-Aminoadipate + NADPH + ATP → AMP + PPi + NADP + 2-Aminoadipate 6-semialdehyde in the cytosol_0. L-aminoadipate-semialdehyde dehydrogenase (NADPH) (EC 1.2.1.95), encoded by unknown gene.
- FADH2 + Tiglyl-CoA → FAD + H+ + 2-Methylbutyryl-CoA in the cytosol_0. Branched chain acyl CoA dehydrogenase (EC 1.3.99.12), encoded by fig|287.6630.peg.4796.
- O2 + 2 2-Methylbutyryl-CoA → 2 H2O + 2 Tiglyl-CoA in the cytosol_0. (S)-2-methylbutanoyl-CoA:oxygen 2,3-oxidoreductase (EC 1.3.99.2), encoded by fig|287.6630.peg.3024 or fig|287.6630.peg.2785.
- ADPglucose + glycogen(n-1) ⇌ ADP + Glycogen in the cytosol_0. glycogen synthase (ADPGlc) (EC 2.4.1.21), encoded by fig|287.6630.peg.3289.
- Phosphate + Glycogen ⇌ Glucose-1-phosphate + glycogen(n-1) in the cytosol_0. 1 4 alpha glucan branching enzyme, encoded by fig|287.6630.peg.3313.